Pathway: Phenylalanine metabolism - Staphylococcus aureus subsp. aureus Mu50 (MRSA/VISA)
KEGG pathway sav00360
Organism: Staphylococcus aureus subsp. aureus Mu50 (MRSA/VISA) (Prokaryotes > Bacteria > Bacilli > Staphylococcus)
The steps and any description are KEGG's general ones. This genome's genes are matched to them by orthology.
Class: Metabolism > Amino acid metabolism

Reactions
* Phenylpyruvate <=> L-Phenylalanine. L-Phenylalanine + 2-Oxoglutarate <=> Phenylpyruvate + L-Glutamate (R00694, EC 2.6.1.9). Catalysed by histidinol-phosphate aminotransferase: SAV0724, SAV2677.
* D-Phenylalanine <=> Phenylpyruvate. D-Phenylalanine + 2-Oxoglutarate <=> Phenylpyruvate + D-Glutamate (R01582, EC 2.6.1.21). Catalysed by D-alanine transaminase: SAV1750.

Compounds on the reference map, across all species
Pyruvate; Acetyl-CoA; Succinate; L-Phenylalanine; L-Tyrosine; Acetaldehyde; Succinyl-CoA; Fumarate; Phenylpyruvate; trans-Cinnamate; Benzoyl-CoA; Phenylacetyl-CoA; 2-Hydroxy-2,4-pentadienoate; Phenylacetaldehyde; 4-Hydroxyphenylacetate; 3-(2-Hydroxyphenyl)propanoate; trans-2-Hydroxycinnamate; alpha-Oxo-benzeneacetic acid; 3-Oxoadipyl-CoA; D-Phenylalanine; 2-Phenylacetamide; 2-Hydroxy-3-phenylpropenoate; N-Acetyl-L-phenylalanine; 4-Hydroxy-2-oxopentanoate; 3-(2,3-Dihydroxyphenyl)propanoate; Phenylacetylglutamine; 2-Hydroxy-6-oxonona-2,4-diene-1,9-dioate; Phenethylamine; 3-Hydroxyphenylacetate; Phenylacetylglycine; Phenyllactate; Phenylpropanoate; 2-Hydroxyphenylacetate; Phenylethyl alcohol; 2,6-Dihydroxyphenylacetate; Phenylacetic acid; 3-(3-Hydroxyphenyl)propanoic acid; cis-3-(Carboxy-ethyl)-3,5-cyclo-hexadiene-1,2-diol; trans-3-Hydroxycinnamate; cis-3-(3-Carboxyethenyl)-3,5-cyclohexadiene-1,2-diol; trans-2,3-Dihydroxycinnamate; 2-Hydroxy-6-ketononatrienedioate; 5-Carboxy-2-pentenoyl-CoA; (3S)-3-Hydroxyadipyl-CoA; Phenylglyoxylyl-CoA; 3-Oxo-5,6-dehydrosuberyl-CoA; 3-Oxo-5,6-dehydrosuberyl-CoA semialdehyde; 2-Oxepin-2(3H)-ylideneacetyl-CoA; 2-(1,2-Epoxy-1,2-dihydrophenyl)acetyl-CoA; Polyporic acid

Related pathways
* Glycolysis / Gluconeogenesis; Citrate cycle (TCA cycle); Tyrosine metabolism; Benzoate degradation; Phenylalanine, tyrosine and tryptophan biosynthesis; Styrene degradation
